target_model_Cluster14_nrps (kaist-sbml/gem): Cysteine and methionine metabolism
Organism: an organism or community that the file does not name
4 reactions and 5 genes.

reaction | equation | compartment | EC | gene rule | PMID
methylthioadenosine methylthioribohydrolase | 5-Methylthio-D-ribose + Adenine <=> H2O + 5-Methylthioadenosine | cytoplasm | - | XNR_RS01305 | -
Acetyl-CoA:L-homoserine O-acetyltransferase | CoA + O-Acetyl-L-homoserine <=> L-Homoserine + Acetyl-CoA | cytoplasm | - | XNR_RS04280 | -
S-adenosyl-L-methionine:DNA (cytosine-5-)-methyltransferase | H+ + a DNA 5-methylcytosine + S-Adenosyl-L-homocysteine <=> S-Adenosyl-L-methionine + a cytosine in DNA | cytoplasm | - | XNR_RS08710 | -
L-Cysteine:oxygen oxidoreductase | H+ + 3-sulfino-L-alanine <=> L-Cysteine + O2 | cytoplasm | - | XNR_RS09525 or XNR_RS05385 | -

Genes: XNR_RS01305, XNR_RS04280, XNR_RS08710, XNR_RS09525, XNR_RS05385